One subsystem of bin8.mdl (vicru93/Community-scale-metabolic-modelling-in-AD), a genome-scale metabolic model of an organism or community that the file does not name: 3 reactions and 14 genes.
The model file names no subsystems; reactions are grouped by the subsystem or pathway that their identifiers have in BiGG, VMH, KEGG or MetaCyc, so a group may be only a fragment of its pathway.

1. murein D,D-endopeptidase (murein4px4p) (periplasm)
   H2O + two disacharide linked murein units, tetrapeptide corsslinked tetrapeptide (A2pm->D-ala) (middle of chain) <=> two linked disacharide tetrapeptide murein units (uncrosslinked, middle of chain)  (cytosol)
   Genes: bin8_SPAdes_re-assembly_contigs.fa_assembly.RAST.CDS.12_mRNA and bin8_SPAdes_re-assembly_contigs.fa_assembly.RAST.CDS.890 and bin8_SPAdes_re-assembly_contigs.fa_assembly.RAST.CDS.889_mRNA and bin8_SPAdes_re-assembly_contigs.fa_assembly.RAST.CDS.891 and bin8_SPAdes_re-assembly_contigs.fa_assembly.RAST.CDS.1245 and bin8_SPAdes_re-assembly_contigs.fa_assembly.RAST.CDS.890_mRNA and bin8_SPAdes_re-assembly_contigs.fa_assembly.RAST.CDS.2_mRNA and bin8_SPAdes_re-assembly_contigs.fa_assembly.RAST.CDS.2 and bin8_SPAdes_re-assembly_contigs.fa_assembly.RAST.CDS.12 and bin8_SPAdes_re-assembly_contigs.fa_assembly.RAST.CDS.1245_mRNA and bin8_SPAdes_re-assembly_contigs.fa_assembly.RAST.CDS.891_mRNA and bin8_SPAdes_re-assembly_contigs.fa_assembly.RAST.CDS.889

2. 1,6-anhydrous-N-Acetylmuramate kinase
   H2O + ATP + 1,6-anhydrous-N-Acetylmuramate => ADP + MurNAc 6-phosphate  (cytosol)
   Genes: (bin8_SPAdes_re-assembly_contigs.fa_assembly.RAST.CDS.501 and bin8_SPAdes_re-assembly_contigs.fa_assembly.RAST.CDS.501_mRNA) or bin8_SPAdes_re-assembly_contigs.fa_assembly.RAST.CDS.501

3. murein D,D-endopeptidase (murein4px4px4p) (periplasm)
   H2O + three disacharide linked murein units (tetrapeptide crosslinked tetrapeptide (A2pm->D-ala) & tetrapeptide corsslinked tetrapeptide (A2pm->D-ala)) (middle of chain) <=> three disacharide linked murein units (tetrapeptide crosslinked tetrapeptide (A2pm->D-ala), one uncrosslinked tetrapaptide) (middle of chain)  (cytosol)
   Genes: bin8_SPAdes_re-assembly_contigs.fa_assembly.RAST.CDS.12_mRNA and bin8_SPAdes_re-assembly_contigs.fa_assembly.RAST.CDS.890 and bin8_SPAdes_re-assembly_contigs.fa_assembly.RAST.CDS.889_mRNA and bin8_SPAdes_re-assembly_contigs.fa_assembly.RAST.CDS.891 and bin8_SPAdes_re-assembly_contigs.fa_assembly.RAST.CDS.1245 and bin8_SPAdes_re-assembly_contigs.fa_assembly.RAST.CDS.890_mRNA and bin8_SPAdes_re-assembly_contigs.fa_assembly.RAST.CDS.2_mRNA and bin8_SPAdes_re-assembly_contigs.fa_assembly.RAST.CDS.2 and bin8_SPAdes_re-assembly_contigs.fa_assembly.RAST.CDS.12 and bin8_SPAdes_re-assembly_contigs.fa_assembly.RAST.CDS.1245_mRNA and bin8_SPAdes_re-assembly_contigs.fa_assembly.RAST.CDS.891_mRNA and bin8_SPAdes_re-assembly_contigs.fa_assembly.RAST.CDS.889

Genes: bin8_SPAdes_re-assembly_contigs.fa_assembly.RAST.CDS.12_mRNA, bin8_SPAdes_re-assembly_contigs.fa_assembly.RAST.CDS.890, bin8_SPAdes_re-assembly_contigs.fa_assembly.RAST.CDS.889_mRNA, bin8_SPAdes_re-assembly_contigs.fa_assembly.RAST.CDS.891, bin8_SPAdes_re-assembly_contigs.fa_assembly.RAST.CDS.1245, bin8_SPAdes_re-assembly_contigs.fa_assembly.RAST.CDS.890_mRNA, bin8_SPAdes_re-assembly_contigs.fa_assembly.RAST.CDS.2_mRNA, bin8_SPAdes_re-assembly_contigs.fa_assembly.RAST.CDS.2, bin8_SPAdes_re-assembly_contigs.fa_assembly.RAST.CDS.12, bin8_SPAdes_re-assembly_contigs.fa_assembly.RAST.CDS.1245_mRNA, bin8_SPAdes_re-assembly_contigs.fa_assembly.RAST.CDS.891_mRNA, bin8_SPAdes_re-assembly_contigs.fa_assembly.RAST.CDS.889, bin8_SPAdes_re-assembly_contigs.fa_assembly.RAST.CDS.501, bin8_SPAdes_re-assembly_contigs.fa_assembly.RAST.CDS.501_mRNA

Subsystem: Murein Recycling